A KEGG organism pathway
Organism: Ralstonia pickettii DTP0602 (Prokaryotes > Bacteria > Betaproteobacteria > Ralstonia) (part 11 of 11)
The steps and any description are KEGG's general ones. This genome's genes are matched to them by orthology.

Further reactions:
3-Mercaptolactate <=> Mercaptopyruvate. 3-Mercaptolactate + NAD+ <=> Mercaptopyruvate + NADH + H+ (R03104, EC 1.1.1.27). Catalysed by L-lactate dehydrogenase: N234_27745.
UDP-N-acetylmuramoyl-L-alanine <=> UDP-N-acetylmuramate. ATP + UDP-N-acetylmuramate + L-Alanine <=> ADP + Orthophosphate + UDP-N-acetylmuramoyl-L-alanine (R03193, EC 6.3.2.8). Catalysed by UDP-N-acetylmuramate--alanine ligase: murC (N234_18460).
4-Trimethylammoniobutanal <=> 4-Trimethylammoniobutanoate. 4-Trimethylammoniobutanal + NAD+ + H2O <=> 4-Trimethylammoniobutanoate + NADH + H+ (R03283, EC 1.2.1.3). Catalysed by aldehyde dehydrogenase (NAD+): N234_03770, N234_11175, N234_12630, N234_23300, N234_29465, N234_36370.
3-Hydroxyphenylacetate <=> 3,4-Dihydroxyphenylacetate. 3-Hydroxyphenylacetate + Oxygen + NADH + H+ <=> 3,4-Dihydroxyphenylacetate + NAD+ + H2O (R03299, EC 1.14.14.9). Catalysed by 4-hydroxyphenylacetate 3-monooxygenase: N234_22475, N234_29420.
2-Carboxy-2,5-dihydro-5-oxofuran-2-acetate <=> 3-Carboxy-cis,cis-muconate (R03307, EC 5.5.1.2). Catalysed by 3-carboxy-cis,cis-muconate cycloisomerase: N234_09430, N234_22615, N234_32970.
3-Carboxy-cis,cis-muconate <=> 3,4-Dihydroxybenzoate. 3,4-Dihydroxybenzoate + Oxygen <=> 3-Carboxy-cis,cis-muconate (R01631, EC 1.13.11.3). Catalysed by protocatechuate 3,4-dioxygenase, alpha subunit: N234_32975; protocatechuate 3,4-dioxygenase, beta subunit: N234_32980.
(R)-3-(4-Hydroxyphenyl)lactate <=> 3-(4-Hydroxyphenyl)pyruvate. (R)-3-(4-Hydroxyphenyl)lactate + NAD+ <=> 3-(4-Hydroxyphenyl)pyruvate + NADH + H+ (R03337, EC 1.1.1.237). Catalysed by hydroxycarboxylate dehydrogenase B: N234_10685.
(R)-3-(4-Hydroxyphenyl)lactate <=> 3-(4-Hydroxyphenyl)pyruvate. (R)-3-(4-Hydroxyphenyl)lactate + NADP+ <=> 3-(4-Hydroxyphenyl)pyruvate + NADPH + H+ (R03339, EC 1.1.1.237). Catalysed by hydroxycarboxylate dehydrogenase B: N234_10685.
3-(2,3-Dihydroxyphenyl)propanoate <=> 2-Hydroxy-6-oxonona-2,4-diene-1,9-dioate. 3-(2,3-Dihydroxyphenyl)propanoate + Oxygen <=> 2-Hydroxy-6-oxonona-2,4-diene-1,9-dioate (R04376, EC 1.13.11.16). Catalysed by 2,3-dihydroxyphenylpropionate 1,2-dioxygenase: mhpB, N234_36990.
L-Hydroxylysine <=> 5-Phosphooxy-L-lysine. GTP + L-Hydroxylysine <=> GDP + 5-Phosphooxy-L-lysine (R03378, EC 2.7.1.81). Catalysed by hydroxylysine kinase: N234_36855.
2-Carboxy-2,5-dihydro-5-oxofuran-2-acetate <=> 2-Oxo-2,3-dihydrofuran-5-acetate. 2-Carboxy-2,5-dihydro-5-oxofuran-2-acetate <=> 2-Oxo-2,3-dihydrofuran-5-acetate + CO2 (R03470, EC 4.1.1.44). Catalysed by 4-carboxymuconolactone decarboxylase: N234_02595; 3-oxoadipate enol-lactonase / 4-carboxymuconolactone decarboxylase: N234_32957.
3'-AMP <=> Adenosine. 3'-AMP + H2O <=> Adenosine + Orthophosphate (R01562, EC 3.1.3.6). Catalysed by 5'/3'-nucleotidase: N234_13735.
3'-UMP <=> Uridine. 3'-UMP + H2O <=> Uridine + Orthophosphate (R01877, EC 3.1.3.6). Catalysed by 5'/3'-nucleotidase: N234_13735.
Cyanate <=> Carbamate. Cyanate + H+ + HCO3- <=> CO2 + Carbamate (R03546, EC 4.2.1.104). Catalysed by cyanate lyase: N234_21130.
Carbamate <=> Carbamoyl phosphate. ATP + Carbamate <=> ADP + Carbamoyl phosphate (R01395, EC 6.3.5.5). Catalysed by carbamoyl-phosphate synthase large subunit: carB; carbamoyl-phosphate synthase small subunit: N234_14055.
Hydrogen selenide <=> Selenophosphoric acid. ATP + Hydrogen selenide + H2O <=> AMP + Selenophosphoric acid + Orthophosphate (R03595, EC 2.7.9.3). Catalysed by selenide, water dikinase: N234_01515.
Glutaminyl-tRNA <=> L-Glutamine. ATP + L-Glutamine + tRNA(Gln) <=> AMP + Diphosphate + Glutaminyl-tRNA (R03652, EC 6.1.1.18). Catalysed by glutaminyl-tRNA synthetase: N234_15695.
Aminoacetone <=> Methylglyoxal. Aminoacetone + H2O + Oxygen <=> Methylglyoxal + Ammonia + Hydrogen peroxide (R02529, EC 1.4.3.4). Catalysed by monoamine oxidase: N234_34470, N234_34540.
Phylloquinone <=> Phylloquinol. Phylloquinone + NADH + H+ <=> Phylloquinol + NAD+ (R03816, EC 1.6.5.2). Catalysed by NAD(P)H dehydrogenase (quinone): N234_05925, N234_33055, N234_36945; NAD(P)H dehydrogenase (quinone): N234_06225, N234_06500, N234_22340, N234_32185; NAD(P)H dehydrogenase (quinone): N234_34920.
Glutaminyl-tRNA <=> L-Glutamyl-tRNA(Gln). Glutaminyl-tRNA + L-Glutamate + Orthophosphate + ADP <=> L-Glutamyl-tRNA(Gln) + L-Glutamine + ATP + H2O (R03905, EC 6.3.5.7). Catalysed by aspartyl-tRNA(Asn)/glutamyl-tRNA(Gln) amidotransferase subunit A: N234_00335, N234_07530, N234_08045, N234_08095, N234_17525, N234_22315, N234_22485, N234_24040; aspartyl-tRNA(Asn)/glutamyl-tRNA(Gln) amidotransferase subunit B: gatB (N234_00320); aspartyl-tRNA(Asn)/glutamyl-tRNA(Gln) amidotransferase subunit C: N234_00340.
3'-CMP <=> Cytidine. 3'-CMP + H2O <=> Cytidine + Orthophosphate (R02370, EC 3.1.3.6). Catalysed by 5'/3'-nucleotidase: N234_13735.
Chloranil <=> Tetrachlorohydroquinone. Tetrachlorohydroquinone + NAD+ <=> Chloranil + NADH + H+ (R11585, EC 1.1.1.404). Catalysed by tetrachlorobenzoquinone reductase: N234_24525.
3-Hydroxyisovaleryl-CoA <=> 3-Methylcrotonyl-CoA. 3-Hydroxyisovaleryl-CoA <=> 3-Methylcrotonyl-CoA + H2O (R04137, EC 4.2.1.17). Catalysed by enoyl-CoA hydratase: N234_18640; 3-hydroxyacyl-CoA dehydrogenase / enoyl-CoA hydratase / 3-hydroxybutyryl-CoA epimerase: N234_35745.
2-Aminoethylphosphonate <=> Phosphonoacetaldehyde. 2-Aminoethylphosphonate + Pyruvate <=> Phosphonoacetaldehyde + L-Alanine (R04152, EC 2.6.1.37). Catalysed by 2-aminoethylphosphonate-pyruvate transaminase: N234_04630.
(2S,3S)-3-Hydroxy-2-methylbutanoyl-CoA <=> 2-Methylacetoacetyl-CoA. (2S,3S)-3-Hydroxy-2-methylbutanoyl-CoA + NAD+ <=> 2-Methylacetoacetyl-CoA + NADH + H+ (R04203, EC 1.1.1.35). Catalysed by 3-hydroxyacyl-CoA dehydrogenase / enoyl-CoA hydratase / 3-hydroxybutyryl-CoA epimerase: N234_35745.
(2S,3S)-3-Hydroxy-2-methylbutanoyl-CoA <=> 2-Methylbut-2-enoyl-CoA. (2S,3S)-3-Hydroxy-2-methylbutanoyl-CoA <=> 2-Methylbut-2-enoyl-CoA + H2O (R04204, EC 4.2.1.17). Catalysed by enoyl-CoA hydratase: N234_18640; 3-hydroxyacyl-CoA dehydrogenase / enoyl-CoA hydratase / 3-hydroxybutyryl-CoA epimerase: N234_35745.
2-Methylbut-2-enoyl-CoA <=> (S)-2-Methylbutanoyl-CoA. (S)-2-Methylbutanoyl-CoA + Acceptor <=> 2-Methylbut-2-enoyl-CoA + Reduced acceptor (R03172, EC 1.3.8.1, 1.3.8.5, 1.3.8.7). Catalysed by butyryl-CoA dehydrogenase: N234_00650; acyl-CoA dehydrogenase: N234_05135, N234_06400, N234_07335, N234_07365, N234_09135, N234_14075, N234_14745, N234_24315, N234_24415, N234_25055, N234_27510, N234_28030, N234_29225, N234_33875, N234_35775, N234_37200; short-chain 2-methylacyl-CoA dehydrogenase: N234_25705.
4-Hydroxyphenylethanol <=> 4-Hydroxyphenylacetaldehyde. 4-Hydroxyphenylethanol + NAD+ <=> 4-Hydroxyphenylacetaldehyde + NADH + H+ (R04304, EC 1.1.1.90). Catalysed by aryl-alcohol dehydrogenase: N234_37550, N234_37810.
O-1-Alk-1-enyl-2-acyl-sn-glycero-3-phosphoethanolamine <=> 1-Alkenyl-2-acylglycerol. O-1-Alk-1-enyl-2-acyl-sn-glycero-3-phosphoethanolamine + H2O <=> 1-Alkenyl-2-acylglycerol + Ethanolamine phosphate (R07381, EC 3.1.4.3). Catalysed by phospholipase C: N234_26865.
O-1-Alk-1-enyl-2-acyl-sn-glycero-3-phosphoethanolamine <=> 2-Acyl-1-(1-alkenyl)-sn-glycero-3-phosphate. O-1-Alk-1-enyl-2-acyl-sn-glycero-3-phosphoethanolamine + H2O <=> 2-Acyl-1-(1-alkenyl)-sn-glycero-3-phosphate + Ethanolamine (R07385, EC 3.1.4.4). Catalysed by phospholipase D1/2: N234_25470.
3-(3-Hydroxyphenyl)propanoic acid <=> 3-(2,3-Dihydroxyphenyl)propanoate. 3-(3-Hydroxyphenyl)propanoic acid + Oxygen + NADH + H+ <=> 3-(2,3-Dihydroxyphenyl)propanoate + H2O + NAD+ (R06786, EC 1.14.13.127). Catalysed by 3-(3-hydroxy-phenyl)propionate hydroxylase: N234_23045, N234_29540, N234_30015, N234_30845, N234_34290.
Phenylpropanoate <=> cis-3-(Carboxy-ethyl)-3,5-cyclo-hexadiene-1,2-diol. Phenylpropanoate + Oxygen + NADH + H+ <=> cis-3-(Carboxy-ethyl)-3,5-cyclo-hexadiene-1,2-diol + NAD+ (R06782, EC 1.14.12.19). Catalysed by 3-phenylpropionate/trans-cinnamate dioxygenase ferredoxin reductase component: N234_12820, N234_24835; 3-phenylpropionate/trans-cinnamate dioxygenase ferredoxin component: N234_24840, N234_30475.
5-Hydroxyindoleacetaldehyde <=> 5-Hydroxyindoleacetate. 5-Hydroxyindoleacetaldehyde + NAD+ + H2O <=> 5-Hydroxyindoleacetate + H+ + NADH (R04903, EC 1.2.1.3). Catalysed by aldehyde dehydrogenase (NAD+): N234_03770, N234_11175, N234_12630, N234_23300, N234_29465, N234_36370.
5-Hydroxykynurenamine <=> 4,6-Dihydroxyquinoline. 5-Hydroxykynurenamine + H2O + Oxygen <=> 4,6-Dihydroxyquinoline + Ammonia + Hydrogen peroxide + H2O (R04908, EC 1.4.3.4). Catalysed by monoamine oxidase: N234_34470, N234_34540.
L-Selenocystathionine <=> Selenohomocysteine. L-Selenocystathionine + H2O <=> Selenohomocysteine + Ammonia + Pyruvate (R04941, EC 4.4.1.13). Catalysed by cysteine-S-conjugate beta-lyase: N234_07220, N234_28610, N234_35290, N234_36655.
Selenohomocysteine <=> L-Selenomethionine. Selenohomocysteine + 5-Methyltetrahydropteroyltri-L-glutamate <=> L-Selenomethionine + Tetrahydropteroyltri-L-glutamate (R09365, EC 2.1.1.13, 2.1.1.14). Catalysed by 5-methyltetrahydrofolate--homocysteine methyltransferase: N234_00540, N234_00545; 5-methyltetrahydropteroyltriglutamate--homocysteine methyltransferase: N234_29705.
L-Selenomethionine <=> Selenomethionyl-tRNA(Met). ATP + L-Selenomethionine + tRNA(Met) <=> AMP + Diphosphate + Selenomethionyl-tRNA(Met) (R04773, EC 6.1.1.10). Catalysed by methionyl-tRNA synthetase: N234_16860.
Guanosine 3'-phosphate <=> Guanosine. Guanosine 3'-phosphate + H2O <=> Guanosine + Orthophosphate (R02148, EC 3.1.3.6). Catalysed by 5'/3'-nucleotidase: N234_13735.
Ethanol <=> Acetaldehyde. Ethanol + 2 Ferricytochrome c <=> 2 Ferrocytochrome c + Acetaldehyde + 2 H+ (R05198, EC 1.1.2.8). Catalysed by alcohol dehydrogenase (cytochrome c): N234_08060, N234_11945.
trans-3-Chloroacrylic acid <=> trans-3-Chloroallyl aldehyde. trans-3-Chloroallyl aldehyde + H2O <=> trans-3-Chloroacrylic acid + 2 H+ (R05237, EC 1.2.1.3). Catalysed by aldehyde dehydrogenase (NAD+): N234_03770, N234_11175, N234_12630, N234_23300, N234_29465, N234_36370.
trans-3-Chloroallyl aldehyde <=> trans-3-Chloro-2-propene-1-ol. trans-3-Chloro-2-propene-1-ol + NAD+ <=> trans-3-Chloroallyl aldehyde + NADH + H+ (R05233, EC 1.1.1.1). Catalysed by S-(hydroxymethyl)glutathione dehydrogenase / alcohol dehydrogenase: N234_09210, N234_25585, N234_27135, N234_33850; alcohol dehydrogenase, propanol-preferring: N234_08475, N234_31415.
trans-3-Chloro-2-propene-1-ol <=> trans-1,3-Dichloropropene. trans-1,3-Dichloropropene + H2O <=> trans-3-Chloro-2-propene-1-ol + Hydrochloric acid (R05367, EC 3.8.1.5). Catalysed by haloalkane dehalogenase: N234_21575.
cis-3-Chloroacrylic acid <=> cis-3-Chloroallyl aldehyde. cis-3-Chloroallyl aldehyde + H2O <=> cis-3-Chloroacrylic acid + 2 H+ (R05238, EC 1.2.1.3). Catalysed by aldehyde dehydrogenase (NAD+): N234_03770, N234_11175, N234_12630, N234_23300, N234_29465, N234_36370.
cis-3-Chloroallyl aldehyde <=> cis-3-Chloro-2-propene-1-ol. cis-3-Chloro-2-propene-1-ol + NAD+ <=> cis-3-Chloroallyl aldehyde + NADH + H+ (R05234, EC 1.1.1.1). Catalysed by S-(hydroxymethyl)glutathione dehydrogenase / alcohol dehydrogenase: N234_09210, N234_25585, N234_27135, N234_33850; alcohol dehydrogenase, propanol-preferring: N234_08475, N234_31415.
cis-3-Chloro-2-propene-1-ol <=> cis-1,3-Dichloropropene. cis-1,3-Dichloropropene + H2O <=> cis-3-Chloro-2-propene-1-ol + Hydrochloric acid (R05368, EC 3.8.1.5). Catalysed by haloalkane dehalogenase: N234_21575.
2,5-Dichlorohydroquinone <=> 5-Chloro-2-hydroxy-p-benzoquinone. 2,5-Dichlorohydroquinone + FADH2 + Oxygen <=> 5-Chloro-2-hydroxy-p-benzoquinone + FAD + H2O + Cl- (R05446, EC 1.14.14.-). Catalysed by flavin reductase: N234_22410.
Chloroacetic acid <=> Chloroacetaldehyde. Chloroacetaldehyde + NAD+ + H2O <=> Chloroacetic acid + NADH + H+ (R05286, EC 1.2.1.3). Catalysed by aldehyde dehydrogenase (NAD+): N234_03770, N234_11175, N234_12630, N234_23300, N234_29465, N234_36370.
Chloroacetaldehyde <=> 2-Chloroethanol. 2-Chloroethanol + 2 Ferricytochrome c <=> Chloroacetaldehyde + 2 Ferrocytochrome c + 2 H+ (R05285, EC 1.1.2.8). Catalysed by alcohol dehydrogenase (cytochrome c): N234_08060, N234_11945.
2-Chloroethanol <=> 1,2-Dichloroethane. 1,2-Dichloroethane + H2O <=> 2-Chloroethanol + Hydrochloric acid (R05284, EC 3.8.1.5). Catalysed by haloalkane dehalogenase: N234_21575.
Chloroacetic acid <=> Glycolate. Chloroacetic acid + H2O <=> Glycolate + Hydrochloric acid (R05287, EC 3.8.1.2, 3.8.1.3). Catalysed by 2-haloacid dehalogenase: N234_12625, N234_12965, N234_36850; haloacetate dehalogenase: N234_00775, N234_01185.
Adipyl-CoA <=> 5-Carboxy-2-pentenoyl-CoA. Adipyl-CoA + FAD <=> 5-Carboxy-2-pentenoyl-CoA + FADH2 (R06943, EC 1.3.99.-). Catalysed by acyl-CoA dehydrogenase: N234_28000, N234_34280, N234_37230.
2-Chloromaleylacetate <=> 2-Maleylacetate. 2-Chloromaleylacetate + NADH <=> 2-Maleylacetate + NAD+ + Cl- (R05355, EC 1.3.1.32). Catalysed by maleylacetate reductase: N234_10865, N234_22320, N234_23165, N234_25035.
2,4,5-Trichlorophenol <=> 2,5-Dichloro-p-benzoquinone. 2,4,5-Trichlorophenol + FADH2 + Oxygen <=> 2,5-Dichloro-p-benzoquinone + FAD + H2O + Cl- (R05447, EC 1.14.14.-). Catalysed by flavin reductase: N234_22410.
Fluorene <=> Fluoren-9-ol. Fluorene + Oxygen + NADH + H+ <=> Fluoren-9-ol + NAD+ + H2O (R05422, EC 1.14.12.12, 1.14.12.-). Catalysed by naphthalene 1,2-dioxygenase ferredoxin component: N234_28715; naphthalene 1,2-dioxygenase ferredoxin reductase component: N234_28700.
cis-2-Chloro-4-carboxymethylenebut-2-en-1,4-olide <=> 2-Chloromaleylacetate. cis-2-Chloro-4-carboxymethylenebut-2-en-1,4-olide + H2O <=> 2-Chloromaleylacetate (R05511, EC 3.1.1.45). Catalysed by carboxymethylenebutenolidase: N234_10340, N234_15505, N234_19535, N234_21820.
4-Chlorocatechol <=> 5-Chloro-2-hydroxymuconic semialdehyde. 4-Chlorocatechol + Oxygen <=> 5-Chloro-2-hydroxymuconic semialdehyde (R05406, EC 1.13.11.2). Catalysed by catechol 2,3-dioxygenase: N234_08140.
D-Galactarate <=> 5-Dehydro-4-deoxy-D-glucarate. D-Galactarate <=> 5-Dehydro-4-deoxy-D-glucarate + H2O (R05608, EC 4.2.1.42). Catalysed by galactarate dehydratase: N234_26230; L-talarate/galactarate dehydratase: N234_26270.
L-Allothreonine <=> Glycine. L-Allothreonine <=> Glycine + Acetaldehyde (R06171, EC 4.1.2.48). Catalysed by threonine aldolase: N234_15585.
(R,R)-Tartaric acid <=> 2-Hydroxy-3-oxosuccinate. (R,R)-Tartaric acid + NAD+ <=> 2-Hydroxy-3-oxosuccinate + NADH + H+ (R06180, EC 1.1.1.93). Catalysed by tartrate dehydrogenase/decarboxylase / D-malate dehydrogenase: N234_02300, N234_22985.
Anthracene <=> Anthracene-cis-1,2-dihydrodiol. Anthracene + Oxygen + NADH + H+ <=> Anthracene-cis-1,2-dihydrodiol + NAD+ (R07704, EC 1.14.12.12). Catalysed by naphthalene 1,2-dioxygenase ferredoxin component: N234_28715; naphthalene 1,2-dioxygenase ferredoxin reductase component: N234_28700.
2-Fluorobenzoate <=> 2-Fluorocyclohexadiene-cis,cis-1,2-diol-1-carboxylate. 2-Fluorobenzoate + NADH + H+ + Oxygen <=> 2-Fluorocyclohexadiene-cis,cis-1,2-diol-1-carboxylate + NAD+ (R08100, EC 1.14.12.10). Catalysed by benzoate/toluate 1,2-dioxygenase subunit alpha: N234_37285; benzoate/toluate 1,2-dioxygenase subunit beta: N234_37280; benzoate/toluate 1,2-dioxygenase reductase component: N234_34770, N234_37275.
3-Fluorobenzoate <=> 5-Fluorocyclohexadiene-cis,cis-1,2-diol-1-carboxylate. 3-Fluorobenzoate + NADH + H+ + Oxygen <=> 5-Fluorocyclohexadiene-cis,cis-1,2-diol-1-carboxylate + NAD+ (R08109, EC 1.14.12.10). Catalysed by benzoate/toluate 1,2-dioxygenase subunit alpha: N234_37285; benzoate/toluate 1,2-dioxygenase subunit beta: N234_37280; benzoate/toluate 1,2-dioxygenase reductase component: N234_34770, N234_37275.
5-Fluorocyclohexadiene-cis,cis-1,2-diol-1-carboxylate <=> 4-Fluorocatechol. 5-Fluorocyclohexadiene-cis,cis-1,2-diol-1-carboxylate + NAD+ <=> 4-Fluorocatechol + NADH + CO2 + H+ (R08112, EC 1.3.1.25). Catalysed by dihydroxycyclohexadiene carboxylate dehydrogenase: N234_27840, benD.
4-Fluorocatechol <=> 3-Fluoro-cis,cis-muconate. 4-Fluorocatechol + Oxygen <=> 3-Fluoro-cis,cis-muconate (R08115, EC 1.13.11.1). Catalysed by catechol 1,2-dioxygenase: N234_37290.
3-Fluoro-cis,cis-muconate <=> 4-Fluoromuconolactone (R08116, EC 5.5.1.1). Catalysed by muconate cycloisomerase: N234_27855.
4-Fluoromuconolactone <=> 2-Maleylacetate. 4-Fluoromuconolactone + H2O <=> 2-Maleylacetate + Hydrofluoric acid (R08121, EC 3.1.1.45). Catalysed by carboxymethylenebutenolidase: N234_10340, N234_15505, N234_19535, N234_21820.
4-Fluorobenzoate <=> 4-Fluorocyclohexadiene-cis,cis-1,2-diol-1-carboxylate. 4-Fluorobenzoate + NADH + H+ + Oxygen <=> 4-Fluorocyclohexadiene-cis,cis-1,2-diol-1-carboxylate + NAD+ (R08110, EC 1.14.12.10). Catalysed by benzoate/toluate 1,2-dioxygenase subunit alpha: N234_37285; benzoate/toluate 1,2-dioxygenase subunit beta: N234_37280; benzoate/toluate 1,2-dioxygenase reductase component: N234_34770, N234_37275.
4-Fluorocyclohexadiene-cis,cis-1,2-diol-1-carboxylate <=> 4-Fluorocatechol. 4-Fluorocyclohexadiene-cis,cis-1,2-diol-1-carboxylate + NAD+ <=> 4-Fluorocatechol + NADH + CO2 + H+ (R08113, EC 1.3.1.25). Catalysed by dihydroxycyclohexadiene carboxylate dehydrogenase: N234_27840, benD.
FADH2 <=> FAD. FADH2 + NAD+ <=> FAD + NADH + H+ (R09748, EC 1.5.1.37). Catalysed by flavin reductase: N234_22410.
Biotin sulfoxide <=> Biotin. Biotin sulfoxide + NADPH + H+ <=> Biotin + NADP+ + H2O (R10127, EC 1.-.-.-). Catalysed by biotin/methionine sulfoxide reductase: N234_36660.
2-Furoate <=> 2-Furoyl-CoA. ATP + 2-Furoate + CoA <=> AMP + Diphosphate + 2-Furoyl-CoA (R02986, EC 6.2.1.31). Catalysed by 2-furoate---CoA ligase: N234_37075.
2-Furoyl-CoA <=> S-(5-Hydroxy-2-furoyl)-CoA. 2-Furoyl-CoA + Acceptor + H2O <=> S-(5-Hydroxy-2-furoyl)-CoA + Reduced acceptor (R02987, EC 1.3.99.8). Catalysed by 2-furoyl-CoA dehydrogenase large subunit: N234_37060; 2-furoyl-CoA dehydrogenase FAD binding subunit: N234_37065; 2-furoyl-CoA dehydrogenase 2Fe-2S iron sulfur subunit: N234_37070.
2-Oxoglutaryl-CoA <=> 2-Oxoglutarate. 2-Oxoglutaryl-CoA + H2O <=> 2-Oxoglutarate + CoA (R10210). Catalysed by 2-oxoglutaroyl-CoA hydrolase: N234_37080.
Propane-1,2-diol <=> Hydroxyacetone. Propane-1,2-diol + NAD+ <=> Hydroxyacetone + NADH + H+ (R10717, EC 1.1.1.6). Catalysed by glycerol dehydrogenase: N234_11310.
(S)-2-Aminobutanoate <=> 2-Oxobutanoate. (S)-2-Aminobutanoate + 2-Oxoglutarate <=> 2-Oxobutanoate + L-Glutamate (R10991, EC 2.6.1.42). Catalysed by branched-chain amino acid aminotransferase: N234_02770, N234_08975.
(S)-2-Aminobutanoate <=> gamma-L-Glutamyl-L-2-aminobutyrate. ATP + L-Glutamate + (S)-2-Aminobutanoate <=> ADP + Orthophosphate + gamma-L-Glutamyl-L-2-aminobutyrate (R10993, EC 6.3.2.2). Catalysed by glutamate---cysteine ligase: N234_01480.
gamma-L-Glutamyl-L-2-aminobutyrate <=> Ophthalmate. ATP + gamma-L-Glutamyl-L-2-aminobutyrate + Glycine <=> ADP + Orthophosphate + Ophthalmate (R10994, EC 6.3.2.3). Catalysed by glutathione synthase: N234_01485.
Oxamate <=> Oxalate. Oxamate + H2O <=> Oxalate + Ammonia (R11617, EC 3.5.1.126). Catalysed by oxamate amidohydrolase: N234_05830, N234_36970.
H. pylori KDO2-lipid IVA <=> Stearoyl-KDO2-lipid IVA. Octadecanoyl-[acyl-carrier protein] + H. pylori KDO2-lipid IVA <=> Stearoyl-KDO2-lipid IVA + Acyl-carrier protein (R12193, EC 2.3.1.-). Catalysed by Kdo2-lipid IVA lauroyltransferase/acyltransferase: N234_00925, N234_00930, N234_25410.
Acyl-[acyl-carrier protein] <=> Acyl phosphate. Acyl-[acyl-carrier protein] + Orthophosphate <=> Acyl phosphate + Acyl-carrier protein (R12240, EC 2.3.1.274). Catalysed by phosphate acyltransferase: N234_14620.
Acyl-[acyl-carrier protein] + Malonyl-[acyl-carrier protein] <=> 3-Oxoacyl-[acyl-carrier protein] + CO2 + Acyl-carrier protein (R02768, EC 2.3.1.179, 2.3.1.41). Catalysed by 3-oxoacyl-[acyl-carrier-protein] synthase I: N234_29990, N234_34085; 3-oxoacyl-[acyl-carrier-protein] synthase II: N234_14595, N234_34100.
1,3,4,6-Tetrachloro-1,4-cyclohexadiene + H2O <=> 2,4,5-Trichloro-2,5-cyclohexadiene-1-ol + Hydrochloric acid (R05369, EC 3.8.1.5). Catalysed by haloalkane dehalogenase: N234_21575.
2,4,5-Trichloro-2,5-cyclohexadiene-1-ol + H2O <=> 2,5-Dichloro-2,5-cyclohexadiene-1,4-diol + Hydrochloric acid (R05370, EC 3.8.1.5). Catalysed by haloalkane dehalogenase: N234_21575.

Other genes on the map:
N234_11525: hypothetical protein [K00404; EC 7.1.1.9]
N234_13455: cytochrome oxidase subunit I [K00404; EC 7.1.1.9]
N234_30395: membrane protein [K00404; EC 7.1.1.9]
N234_13450: peptidase S41 [K00405]
N234_30390: cytochrome C oxidase [K00405]
N234_13440: cytochrome CBB3 [K00406]
N234_13445: cytochrome oxidase [K00407]
N234_19085: transmembrane ubiquinol-cytochrome C reductase (iron-sulfur subunit) oxidoreductase [K00411; EC 7.1.1.8]
N234_19080: cytochrome B [K00412]
N234_19075: cytochrome C [K00413]
N234_17345: aminotransferase [K00507; EC 1.14.19.1]
N234_20355: ATP synthase subunit A [K02108]
N234_20345: F0F1 ATP synthase subunit B [K02109]
N234_20350: F0F1 ATP synthase subunit C [K02110]
N234_20335: F0F1 ATP synthase subunit alpha [K02111; EC 7.1.2.2, 7.2.2.1]
N234_20325: F0F1 ATP synthase subunit beta [K02112; EC 7.1.2.2, 7.2.2.1]
N234_20340: F0F1 ATP synthase subunit delta [K02113]
N234_20320: F0F1 ATP synthase subunit epsilon [K02114]
N234_20330: F0F1 ATP synthase subunit gamma [K02115]
N234_01600: cytochrome C oxidase assembly protein [K02258]
N234_01590: cytochrome oxidase subunit I [K02274; EC 7.1.1.9]
N234_31985: cytochrome C oxidase [K02274; EC 7.1.1.9]
N234_01585: cytochrome oxidase subunit II [K02275; EC 7.1.1.9]
N234_03555: cysteine ABC transporter ATP-binding protein [K02275; EC 7.1.1.9]
N234_31990: cytochrome B558 subunit A [K02275; EC 7.1.1.9]
N234_01610: MFS transporter [K02276; EC 7.1.1.9]
N234_31975: bb3-type cytochrome oxidase subunit IV [K02276; EC 7.1.1.9]
N234_31980: cytochrome oxidase subunit III [K02276; EC 7.1.1.9]
N234_31970: cytochrome C oxidase subunit IV [K02277; EC 7.1.1.9]
N234_05045: cytochrome O ubiquinol oxidase [K02299]
N234_12730: cytochrome O ubiquinol oxidase [K02299]
N234_27810: cytochrome O ubiquinol oxidase [K02299]
N234_05050: cytochrome O ubiquinol oxidase [K02300]
N234_12735: cytochrome [K02300]
N234_27815: cytochrome C oxidase subunit III [K02300]
N234_04230: ADP-heptose--LPS heptosyltransferase [K02841; EC 2.4.99.23]
N234_16535: glycosyl transferase family 1 [K02841; EC 2.4.99.23]
N234_02760: ADP-heptose--LPS heptosyltransferase [K02843; EC 2.4.99.24]
N234_04210: hypothetical protein [K02847; EC 2.4.99.26]
N234_18495: cell division protein [K03587; EC 3.4.16.4]
N234_17955: peptidoglycan transglycosylase [K03814; EC 2.4.99.28]
N234_37800: phthalate 4,5-dioxygenase [K03863]
N234_10630: FAD-dependent pyridine nucleotide-disulfide oxidoreductase [K03885; EC 1.6.5.9]
N234_15510: FAD-dependent pyridine nucleotide-disulfide oxidoreductase [K03885; EC 1.6.5.9]
N234_22270: hypothetical protein [K03885; EC 1.6.5.9]
N234_10315: penicillin-binding protein 1A [K05366; EC 2.4.99.28, 3.4.16.4]
N234_19300: penicillin-binding protein 1A [K05366; EC 2.4.99.28, 3.4.16.4]
N234_31440: penicillin-binding protein 1A [K05366; EC 2.4.99.28, 3.4.16.4]
N234_32320: penicillin-binding protein 1A [K05366; EC 2.4.99.28, 3.4.16.4]
N234_20520: penicillin-binding protein 1C [K05367; EC 2.4.99.28]
N234_00360: penicillin-binding protein 2 [K05515; EC 3.4.16.4]
N234_01380: cytochrome C550 [K07258; EC 3.4.16.4]
N234_02845: D-alanyl-D-alanine carboxypeptidase [K07259; EC 3.4.16.4, 3.4.21.-]
N234_11940: cytochrome C [K08738]
N234_19950: cytochrome C transmembrane protein [K08738]
N234_32835: hypothetical protein [K08738]
N234_33080: cytochrome C [K08738]
N234_30060: L-ornithine 5-monooxygenase [K10531; EC 1.14.13.195, 1.14.13.196]
N234_11530: peptidase S41 [K15862; EC 7.1.1.9]
N234_33120: lipid carrier protein [K24843]

This pathway is Metabolic pathways - Ralstonia pickettii DTP0602.
KEGG pathway rpj01100

Modules complete in this genome:
Valine/isoleucine biosynthesis, pyruvate => valine / 2-oxobutanoate => isoleucine (M00019)
Serine biosynthesis, glycerate-3P => serine (M00020)
Cysteine biosynthesis, serine => cysteine (M00021)
Shikimate pathway, phosphoenolpyruvate + erythrose-4P => chorismate (M00022)
Tryptophan biosynthesis, chorismate => tryptophan (M00023)
Phenylalanine biosynthesis, chorismate => phenylpyruvate => phenylalanine (M00024)
Tyrosine biosynthesis, chorismate => HPP => tyrosine (M00025)
GABA (gamma-Aminobutyrate) shunt (M00027)
Tetrahydrofolate biosynthesis, GTP => THF (M00126)
Fumarate reductase, prokaryotes (M00150)
Histidine biosynthesis, PRPP => histidine (M00026)
Ornithine biosynthesis, glutamate => ornithine (M00028)
De novo purine biosynthesis, PRPP + glutamine => IMP (M00048)
Adenine ribonucleotide biosynthesis, IMP => ADP,ATP (M00049)
Guanine ribonucleotide biosynthesis, IMP => GDP,GTP (M00050)
Pyrimidine ribonucleotide biosynthesis, UMP => UDP/UTP,CDP/CTP (M00052)
Cytochrome c oxidase, cbb3-type (M00156)
Deoxyribonucleotide biosynthesis, ADP/GDP/CDP/UDP => dATP/dGTP/dCTP/dUTP (M00053)
Leucine degradation, leucine => acetoacetate + acetyl-CoA (M00036)
beta-Oxidation, acyl-CoA synthesis (M00086)
ADP-LDmanHep biosynthesis, sedoheptulose-7P => ADP-LDmanHep (M00064)
Tyrosine degradation, tyrosine => homogentisate (M00044)
Histidine degradation, histidine => N-formiminoglutamate => glutamate (M00045)
NADH:quinone oxidoreductase, prokaryotes (M00144)
Succinate dehydrogenase, prokaryotes (M00149)
Citrate cycle, first carbon oxidation, oxaloacetate => 2-oxoglutarate (M00010)
Citrate cycle, second carbon oxidation, 2-oxoglutarate => oxaloacetate (M00011)
Glyoxylate cycle (M00012)
Glycolysis, core module involving three-carbon compounds (M00002)
Gluconeogenesis, oxaloacetate => fructose-6P (M00003)
PRPP biosynthesis, ribose-5P => PRPP (M00005)
Glycolysis (Embden-Meyerhof pathway), glucose => pyruvate (M00001)
NAD biosynthesis, aspartate => quinolinate => NAD (M00115)
Glutathione biosynthesis, glutamate => glutathione (M00118)
Pantothenate biosynthesis, valine/L-aspartate => pantothenate (M00119)
Pentose phosphate pathway, non-oxidative phase, fructose-6P => ribose-5P (M00007)
Entner-Doudoroff pathway, glucose-6P => glyceraldehyde-3P + pyruvate (M00008)
Citrate cycle (TCA cycle, Krebs cycle) (M00009)
Proline biosynthesis, glutamate => proline (M00015)
Lysine biosynthesis, succinyl-DAP pathway, aspartate => lysine (M00016)
Threonine biosynthesis, aspartate => homoserine => threonine (M00018)
Coenzyme A biosynthesis, pantothenate => CoA (M00120)
Heme biosynthesis, plants and bacteria, glutamate => heme (M00121)
Cobalamin biosynthesis, cobyrinate a,c-diamide => cobalamin (M00122)
Biotin biosynthesis, pimeloyl-ACP/CoA => biotin (M00123)
Trans-cinnamate degradation, trans-cinnamate => acetyl-CoA (M00545)
Cytochrome bc1 complex respiratory unit (M00151)
Cytochrome c oxidase, prokaryotes (M00155)
Benzene degradation, benzene => catechol (M00548)
UDP-Glc biosynthesis, Glc => UDP-Glc (M00549)
Betaine biosynthesis, choline => betaine (M00555)
Glycine cleavage system (M00621)
Cytochrome o ubiquinol oxidase (M00417)
Dissimilatory nitrate reduction, nitrate => ammonia (M00530)
Benzoate degradation, benzoate => catechol / methylbenzoate => methylcatechol (M00551)
Sulfur oxidation, SOX system, thiosulfate => sulfate (M00595)
Nicotinate degradation, nicotinate => fumarate (M00622)
Catechol ortho-cleavage, catechol => 3-oxoadipate (M00568)
Isoleucine biosynthesis, threonine => 2-oxobutanoate => isoleucine (M00570)
Catechol meta-cleavage, catechol => acetyl-CoA / 4-methylcatechol => propanoyl-CoA (M00569)
F-type ATPase, prokaryotes and chloroplasts (M00157)
Phosphate acetyltransferase-acetate kinase pathway, acetyl-CoA => acetate (M00579)
Leucine biosynthesis, 2-oxoisovalerate => 2-oxoisocaproate (M00432)
Fatty acid biosynthesis, initiation (M00082)
Fatty acid biosynthesis, elongation (M00083)
CAM (Crassulacean acid metabolism), dark (M00168)
Pyruvate oxidation, pyruvate => acetyl-CoA (M00307)
beta-Oxidation (M00087)
Phosphatidylethanolamine (PE) biosynthesis, PA => PS => PE (M00093)
Salicylate degradation, salicylate => gentisate (M00638)
Reductive pentose phosphate cycle (Calvin cycle) (M00165)
Arginine biosynthesis, ornithine => arginine (M00844)
dTDP-L-Rha biosynthesis, Glc-1P => dTDP-L-Rha (M00793)
Lipoic acid biosynthesis, plants and bacteria, octanoyl-ACP => dihydrolipoyl-E2/H (M00881)
Molybdenum cofactor biosynthesis, GTP => molybdenum cofactor (M00880)
Pyrimidine deoxyribonucleotide biosynthesis, UDP => dTTP (M00938)
CMP-Neu5Ac biosynthesis, bacteria, UDP-GlcNAc => CMP-Neu5Ac (M00922)
Proline degradation, proline => glutamate (M00970)
Guanine ribonucleotide degradation, GMP => Urate (M00959)
UDP-GlcNAc biosynthesis, prokaryotes, Fru-6P => UDP-GlcNAc (M00909)
Adenine ribonucleotide degradation, AMP => Urate (M00958)
Ubiquinone biosynthesis, O2-independent, prokaryotes, chorismate (+ polyprenyl-PP) => ubiquinol (M00989)
UDP-MurNAc biosynthesis, Fru-6P => UDP-MurNAc (M00995)
GDP-L-Fuc biosynthesis, GDP-Man => GDP-L-Fuc (M01016)
PreQ1 biosynthesis, GTP => 7-Aminomethyl-7-deazaguanine (M00988)
Ornithine-ammonia cycle (M00978)
UDP-MurNAc biosynthesis, anhMurNAc => UDP-MurNAc (M00996)
Sulfide oxidation, sulfide => sulfur (M00985)
Methylcitrate cycle (M00982)
GDP-Man biosynthesis, Fru-6P => GDP-Man (M01000)

Related pathways:
Glycolysis / Gluconeogenesis; Citrate cycle (TCA cycle); Pentose phosphate pathway; Pentose and glucuronate interconversions; Fructose and mannose metabolism; Galactose metabolism; Ascorbate and aldarate metabolism; Fatty acid biosynthesis; Fatty acid degradation; Steroid biosynthesis; Ubiquinone and other terpenoid-quinone biosynthesis; Oxidative phosphorylation; Arginine biosynthesis; Purine metabolism; Pyrimidine metabolism; Alanine, aspartate and glutamate metabolism; Glycine, serine and threonine metabolism; Monobactam biosynthesis; Cysteine and methionine metabolism; Valine, leucine and isoleucine degradation; Valine, leucine and isoleucine biosynthesis; Lysine biosynthesis; Lysine degradation; Arginine and proline metabolism; Carbapenem biosynthesis; Histidine metabolism; Tyrosine metabolism; Phenylalanine metabolism; Chlorocyclohexane and chlorobenzene degradation; Benzoate degradation; Fluorobenzoate degradation; Furfural degradation; Tryptophan metabolism; Phenylalanine, tyrosine and tryptophan biosynthesis; Novobiocin biosynthesis; Phenazine biosynthesis; beta-Alanine metabolism; Taurine and hypotaurine metabolism; Phosphonate and phosphinate metabolism; Selenocompound metabolism; Cyanoamino acid metabolism; D-Amino acid metabolism; Glutathione metabolism; Starch and sucrose metabolism; Amino sugar and nucleotide sugar metabolism; Streptomycin biosynthesis; Polyketide sugar unit biosynthesis; Acarbose and validamycin biosynthesis; Lipopolysaccharide biosynthesis; O-Antigen nucleotide sugar biosynthesis; O-Antigen repeat unit biosynthesis; Exopolysaccharide biosynthesis; Peptidoglycan biosynthesis; Teichoic acid biosynthesis; Glycerolipid metabolism; Inositol phosphate metabolism; Glycerophospholipid metabolism; Ether lipid metabolism; alpha-Linolenic acid metabolism; Pyruvate metabolism; Dioxin degradation; Xylene degradation; Toluene degradation; Polycyclic aromatic hydrocarbon degradation; Chloroalkane and chloroalkene degradation; Naphthalene degradation; Aminobenzoate degradation; Glyoxylate and dicarboxylate metabolism; Nitrotoluene degradation; Propanoate metabolism; Ethylbenzene degradation; Styrene degradation; Butanoate metabolism; C5-Branched dibasic acid metabolism; One carbon pool by folate; Methane metabolism; Carbon fixation by Calvin cycle; Other carbon fixation pathways; Thiamine metabolism; Riboflavin metabolism; Vitamin B6 metabolism; Nicotinate and nicotinamide metabolism; Pantothenate and CoA biosynthesis; Biotin metabolism; Lipoic acid metabolism; Folate biosynthesis; Porphyrin metabolism; Terpenoid backbone biosynthesis; Limonene degradation; Carotenoid biosynthesis; Pinene, camphor and geraniol degradation; Sesquiterpenoid and triterpenoid biosynthesis; Nitrogen metabolism; Sulfur metabolism; Caprolactam degradation; Steroid degradation; Biosynthesis of various antibiotics; Biosynthesis of various plant secondary metabolites; Biosynthesis of unsaturated fatty acids
